Path2Models BMID000000142737: Amino sugar and nucleotide sugar metabolism
Organism: Corynebacterium pseudotuberculosis 1/06-A
24 reactions and 24 genes.
The model assigns no subsystems; reactions are grouped by the KEGG pathway of their KEGG reaction, so a group may be only a fragment of its pathway. Arrows are two-way because the pipeline did not curate directions.

reaction | equation | compartment | EC | gene rule | PMID
D-mannose 6-phosphate 1,6-phosphomutase | alpha-D-mannose 1-phosphate(2-) <=> D-mannopyranose 6-phosphate(2-) | intracellular | 5.4.2.8 | Cp106_0164 or Cp106_0461 or Cp106_0497 | -
UDP-glucose 4-epimerase | UDP-D-glucose(2-) <=> UDP-alpha-D-galactose | intracellular | 5.1.3.2 | Cp106_1196 | -
UDP-glucose:alpha-D-galactose-1-phosphate uridylyltransferase | alpha-D-galactose 1-phosphate(2-) + UDP-D-glucose(2-) <=> alpha-D-glucose 1-phosphate(2-) + UDP-alpha-D-galactose | intracellular | 2.7.7.12 | Cp106_0792 | -
alpha-D-Glucose 1-phosphate 1,6-phosphomutase | alpha-D-glucose 6-phosphate(2-) <=> alpha-D-glucose 1-phosphate(2-) | intracellular | 5.4.2.10, 5.4.2.2, 5.4.2.5, 5.4.2.6, 5.4.2.8 | Cp106_1646 | -
UTP:alpha-D-glucose-1-phosphate uridylyltransferase | H(+) + diphosphate(3-) + UDP-D-glucose(2-) <=> H(+) + UTP (3-) + alpha-D-glucose 1-phosphate(2-) | intracellular | 2.7.7.9 | Cp106_0654 | -
ATP:alpha-D-glucose-1-phosphate adenylyltransferase | H(+) + ATP + alpha-D-glucose 1-phosphate(2-) <=> diphosphate(3-) + ADP-D-glucose | intracellular | 2.7.7.27 | Cp106_0773 | -
UTP:N-acetyl-alpha-D-glucosamine-1-phosphate uridylyltransferase | H(+) + diphosphate(3-) + UDP-N-acetyl-alpha-D-glucosamine(2-) <=> H(+) + UTP (3-) + N-acetyl-alpha-D-glucosamine 1-phosphate(2-) | intracellular | 2.7.7.23 | Cp106_0690 | -
Acetyl-CoA:D-glucosamine-1-phosphate N-acetyltransferase | H(+) + CoA + N-acetyl-alpha-D-glucosamine 1-phosphate(2-) <=> acetyl-CoA(4-) + alpha-D-glucosamine 1-phosphate(1-) | intracellular | 2.3.1.157 | Cp106_0690 | -
acetyl-CoA:D-glucosamine-6-phosphate N-acetyltransferase | H(+) + CoA + N-acetyl-D-glucosamine 6-phosphate <=> acetyl-CoA(4-) + 2-ammonio-2-deoxy-D-glucopyranose 6-phosphate(1-) | intracellular | 2.3.1.4 | Cp106_2017 | -
L-glutamine:D-fructose-6-phosphate isomerase (deaminating) | L-glutamine zwitterion + beta-D-fructofuranose 6-phosphate(2-) <=> 2-ammonio-2-deoxy-D-glucopyranose 6-phosphate(1-) + L-glutamate | intracellular | 2.6.1.16 | Cp106_1470 or Cp106_2016 | -
D-glucosamine-6-phosphate aminohydrolase (ketol isomerizing) | H2O + 2-ammonio-2-deoxy-D-glucopyranose 6-phosphate(1-) <=> NH4(+) + beta-D-fructofuranose 6-phosphate(2-) | intracellular | 3.5.99.6 | Cp106_2016 or Cp106_1470 | -
alpha-D-Glucose 6-phosphate ketol-isomerase | beta-D-fructofuranose 6-phosphate(2-) <=> alpha-D-glucose 6-phosphate(2-) | intracellular | 5.3.1.9 | Cp106_0623 | -
ATP:alpha-D-glucose 6-phosphotransferase | H(+) + alpha-D-glucose 6-phosphate(2-) + ADP <=> ATP + alpha-D-glucose | intracellular | 2.7.1.1, 2.7.1.2 | Cp106_1398 or Cp106_2019 or Cp106_1186 | -
Polyphosphate:D-glucose 6-phosphotransferase | an oligophosphate + alpha-D-glucose <=> an oligophosphate + alpha-D-glucose 6-phosphate(2-) | intracellular | 2.7.1.63 | Cp106_1186 or Cp106_1398 or Cp106_2019 | -
N-Acetyl-D-glucosamine-6-phosphate amidohydrolase | H2O + N-acetyl-D-glucosamine 6-phosphate <=> acetate + 2-ammonio-2-deoxy-D-glucopyranose 6-phosphate(1-) | intracellular | 3.5.1.25 | Cp106_2017 | -
D-Glucosamine 1-phosphate 1,6-phosphomutase | alpha-D-glucosamine 1-phosphate(1-) <=> 2-ammonio-2-deoxy-D-glucopyranose 6-phosphate(1-) | intracellular | 5.4.2.10, 5.4.2.2 | Cp106_0397 | -
UTP:alpha-D-galactose-1-phosphate uridylyltransferase | H(+) + diphosphate(3-) + UDP-alpha-D-galactose <=> H(+) + UTP (3-) + alpha-D-galactose 1-phosphate(2-) | intracellular | 2.7.7.10 | Cp106_0792 | -
ATP:D-galactose 1-phosphotransferase | H(+) + alpha-D-galactose 1-phosphate(2-) + ADP <=> ATP + D-galactopyranose | intracellular | 2.7.1.6 | Cp106_0793 or Cp106_1449 | -
Phosphoenolpyruvate:UDP-N-acetyl-D-glucosamine 1-carboxyvinyl-transferase | UDP-N-acetyl-alpha-D-glucosamine(2-) + phosphoenolpyruvate <=> UDP-N-acetyl-3-O-(1-carboxylatovinyl)-alpha-D-glucosamine + phosphate | intracellular | 2.5.1.7 | Cp106_1652 | -
UDP-N-acetylmuramate:NADP+ oxidoreductase | H(+) + NADH(2-) + UDP-N-acetyl-3-O-(1-carboxylatovinyl)-alpha-D-glucosamine <=> UDP-N-acetyl-alpha-D-muramate + NAD(+) | intracellular | 1.1.1.158 | Cp106_0248 | -
UDP-glucose:NAD+ 6-oxidoreductase | H2O + UDP-D-glucose(2-) + 2 NAD(+) <=> 3 H(+) + 2 NADH(2-) + UDP-alpha-D-glucuronate(3-) | intracellular | 1.1.1.22 | Cp106_1887 | -
UDP-N-acetylmuramate:NADP+ oxidoreductase | H(+) + UDP-N-acetyl-3-O-(1-carboxylatovinyl)-alpha-D-glucosamine + NADPH <=> NADP(+) + UDP-N-acetyl-alpha-D-muramate | intracellular | 1.1.1.158 | Cp106_0248 | -
N-Acetyl-D-glucosamine 6-phosphate 2-epimerase | N-acetyl-D-glucosamine 6-phosphate <=> N-acetyl-D-mannosamine-6-phosphate | intracellular | 5.1.3.9 | Cp106_2018 | -
chitobiose N-acetylglucosaminohydrolase | N,N'-diacetylchitobiose + H2O <=> 2 N-acetyl-D-glucosamine | intracellular | 3.2.1.52 | Cp106_1891 | -